Energy Metabolism in Ruminococcus albus 7 DSM 20455
Subsystem of EMBL GEMs Ruminococcus albus 7 DSM 20455, a genome-scale metabolic model of Ruminococcus albus 7 DSM 20455. It holds 6 reactions and 6 genes.
The model file names no subsystems; reactions are grouped by the subsystem or pathway that their identifiers have in BiGG, VMH, KEGG or MetaCyc, so a group may be only a fragment of its pathway.

1. Quinon:iron(III) oxidoreductase
   2 Fe3+ [extracellular space] + Ubiquinol [cytosol] -> 2 Fe2+ [extracellular space] + 2 H+ [extracellular space] + Ubiquinone [cytosol]

2. NADH dehydrogenase
   3 H+ [cytosol] + NADH [cytosol] + Ubiquinone [cytosol] -> NAD+ [cytosol] + 2 H+ [extracellular space] + Ubiquinol [cytosol]
   Genes: WP_013499539.1 or WP_013499540.1 or WP_013499541.1

3. Ferredoxin NADH linked hydrogenase
   3 H+ + NADH + Ferredoxin (reduced form 4:2) -> 2 H2 + NAD+ + Ferredoxin (oxidized form 4:2)  (cytosol)
   Genes: WP_013499539.1 and WP_013499540.1 and WP_013499541.1

4. Ferredoxin NADPH linked hydrogenase
   2 H2 + NADP+ + Ferredoxin (oxidized form 4:2) <-> 3 H+ + NADPH + Ferredoxin (reduced form 4:2)  (cytosol)
   Genes: WP_013499539.1 and WP_013499540.1 and WP_013499541.1

5. Rubredoxin oxidoreductase
   NADH + 2 Rubredoxin oxidized -> H+ + NAD+ + 2 Rubredoxin reduced  (cytosol)
   Genes: WP_013498132.1 and WP_013499172.1

6. Rubredoxin oxygen reductase
   4 H+ + O2 + 4 Rubredoxin reduced -> 2 H2O + 4 Rubredoxin oxidized  (cytosol)
   Genes: WP_013498164.1 and WP_013499172.1